Lysine biosynthesis in Kineococcus radiotolerans SRS30216 = ATCC BAA-149
Subsystem of Kineococcus radiotolerans SRS30216 (ModelSEED/ProjectNotebooks), a genome-scale metabolic model of Kineococcus radiotolerans SRS30216 = ATCC BAA-149. It holds 9 reactions and 9 genes.
The model file names no subsystems; reactions are grouped by the subsystem or pathway that their identifiers have in BiGG, VMH, KEGG or MetaCyc, so a group may be only a fragment of its pathway.

1. rxn03012, EC 3.5.99.-
   L-2-Amino-6-oxopimelate -> H2O + tetrahydrodipicolinate + H+  (cytosol)
   Genes: none (spontaneous)

2. 2,3,4,5-Tetrahydrodipicolinate:NADP+ oxidoreductase (rxn02929), EC 1.3.1.26
   tetrahydrodipicolinate + NADP <-> Dihydrodipicolinate + NADPH + H+  (cytosol)
   Genes: peg_2726

3. Succinyl-CoA:2,3,4,5-tetrahydropyridine-2,6-dicarboxylate (rxn03031), EC 2.3.1.117
   H2O + tetrahydrodipicolinate + Succinyl-CoA <-> CoA + N-Succinyl-L-2-amino-6-oxopimelate  (cytosol)
   Genes: peg_3578

4. N-Succinyl-L-2,6-diaminoheptanedioate:2-ocoglytarate (rxn03087), EC 2.6.1.17
   2-Oxoglutarate + N-Succinyl-L-2,6-diaminopimelate <-> L-Glutamate + N-Succinyl-L-2-amino-6-oxopimelate  (cytosol)
   Genes: peg_3575

5. N-Succinyl-LL-2,6-diaminoheptanedioate amidohydrolase (rxn01973), EC 3.5.1.18
   H2O + N-Succinyl-L-2,6-diaminopimelate <-> Succinate + LL-2,6-Diaminopimelate  (cytosol)
   Genes: peg_3579

6. LL-2,6-Diaminoheptanedioate 2-epimerase (rxn01974), EC 5.1.1.7
   LL-2,6-Diaminopimelate <-> meso-2,6-Diaminopimelate  (cytosol)
   Genes: peg_3324

7. meso-2,6-Diaminoheptanedioate carboxy-lyase (rxn00313), EC 4.1.1.20
   H+ + meso-2,6-Diaminopimelate -> L-Lysine + CO2  (cytosol)
   Genes: GAP

8. UDP-N-acetylmuramoyl-L-alanyl-D-glutamate:meso-2,6- (rxn02011), EC 6.3.2.13
   ATP + meso-2,6-Diaminopimelate + UDP-N-acetylmuramoyl-L-alanyl-D-glutamate -> Phosphate + ADP + H+ + UDP-N-acetylmuramoyl-L-alanyl-D-gamma-glutamyl-meso-2-6-diaminopimelate  (cytosol)
   Genes: peg_1591 or peg_4297

9. UDP-N-acetylmuramoyl-L-alanyl-D-glutamyl-meso-2,6- (rxn03164), EC 6.3.2.10, 6.3.2.15
   ATP + Ala-Ala + UDP-N-acetylmuramoyl-L-alanyl-D-gamma-glutamyl-meso-2-6-diaminopimelate -> Phosphate + ADP + H+ + UDP-N-acetylmuramoyl-L-alanyl-D-glutamyl-6-carboxy-L-lysyl-D-alanyl- D-alanine  (cytosol)
   Genes: peg_4298

Genes: GAP, peg_2726, peg_3578, peg_3575, peg_3579, peg_3324, peg_4298, peg_1591, peg_4297